Degradation of aromatic compounds - Lysobacter gummosus
KEGG pathway lgu01220
Organism: Lysobacter gummosus (Prokaryotes > Bacteria > other Gammaproteobacteria > Lysobacter)
Derived from the reference map by orthology, which does not show that the pathway is active here.
Class: Pathway map

[Reactions]
- 2-Hydroxymuconate semialdehyde => 2-Hydroxymuconate. 2-Hydroxymuconate semialdehyde + NAD+ + H2O <=> 2-Hydroxymuconate + NADH + H+ (R02762, EC 1.2.1.85). Catalysed by aminomuconate-semialdehyde/2-hydroxymuconate-6-semialdehyde dehydrogenase: aldh8a1 (LG3211_2666).
- 2-Hydroxymuconate <=> gamma-Oxalocrotonate (R03966, EC 5.3.2.6). Catalysed by 4-oxalocrotonate tautomerase: LG3211_4998.
- 2-Hydroxy-2,4-pentadienoate => 4-Hydroxy-2-oxopentanoate. 2-Hydroxy-2,4-pentadienoate + H2O <=> 4-Hydroxy-2-oxopentanoate (R02601, EC 4.2.1.80). Catalysed by 2-keto-4-pentenoate hydratase: LG3211_4620.
- 2-Hydroxy-5-methyl-cis,cis-muconic semialdehyde => 2-Hydroxy-5-methyl-cis,cis-muconate. 2-Hydroxy-5-methyl-cis,cis-muconic semialdehyde + NAD+ + H2O <=> 2-Hydroxy-5-methyl-cis,cis-muconate + NADH + H+ (R05353, EC 1.2.1.85). Catalysed by aminomuconate-semialdehyde/2-hydroxymuconate-6-semialdehyde dehydrogenase: aldh8a1.
- 2-Hydroxy-5-methyl-cis,cis-muconate <=> 2-Oxo-5-methyl-cis-muconate (R05389, EC 5.3.2.6). Catalysed by 4-oxalocrotonate tautomerase: LG3211_4998.
- trans-Cinnamate => cis-3-(3-Carboxyethenyl)-3,5-cyclohexadiene-1,2-diol. trans-Cinnamate + Oxygen + NADH + H+ <=> cis-3-(3-Carboxyethenyl)-3,5-cyclohexadiene-1,2-diol + NAD+ (R06783, EC 1.14.12.19). Catalysed by 3-phenylpropionate/trans-cinnamate dioxygenase ferredoxin component: bnzC (LG3211_1294).
- 5-Carboxymethyl-2-hydroxymuconate <=> 5-Carboxy-2-oxohept-3-enedioate (R04379, EC 5.3.3.10). Catalysed by 5-carboxymethyl-2-hydroxymuconate isomerase: LG3211_2836.
- 2-Oxo-2,3-dihydrofuran-5-acetate => 3-Oxoadipate. 2-Oxo-2,3-dihydrofuran-5-acetate + H2O <=> 3-Oxoadipate (R02991, EC 3.1.1.24). Catalysed by 3-oxoadipate enol-lactonase: pcaD (LG3211_4613).
- epsilon-Caprolactone => 6-Hydroxyhexanoic acid. epsilon-Caprolactone + H2O <=> 6-Hydroxyhexanoic acid (R03751, EC 3.1.1.17). Catalysed by gluconolactonase: LG3211_0619.
- Phenylpropanoate => cis-3-(Carboxy-ethyl)-3,5-cyclo-hexadiene-1,2-diol. Phenylpropanoate + Oxygen + NADH + H+ <=> cis-3-(Carboxy-ethyl)-3,5-cyclo-hexadiene-1,2-diol + NAD+ (R06782, EC 1.14.12.19). Catalysed by 3-phenylpropionate/trans-cinnamate dioxygenase ferredoxin component: bnzC.
- 1-Hydroxymethylnaphthalene => 1-Naphthaldehyde. 1-Hydroxymethylnaphthalene + NAD+ <=> 1-Naphthaldehyde + NADH + H+ (R06917, EC 1.1.1.1). Catalysed by S-(hydroxymethyl)glutathione dehydrogenase / alcohol dehydrogenase: LG3211_0541; alcohol dehydrogenase, propanol-preferring: adhA (LG3211_2277).
- (2-Naphthyl)methanol => 2-Naphthaldehyde. (2-Naphthyl)methanol + NAD+ <=> 2-Naphthaldehyde + NADH + H+ (R06927, EC 1.1.1.1). Catalysed by S-(hydroxymethyl)glutathione dehydrogenase / alcohol dehydrogenase: LG3211_0541; alcohol dehydrogenase, propanol-preferring: adhA.
